One subsystem of filtered-Reactions.tbl (DriesClose/Validation-PaRMMoSaHN), a genome-scale metabolic model of an organism or community that the file does not name: 32 reactions and 4 genes.

- H+ + NADH + But-2-enoyl-[acyl-carrier protein] -> NAD + Butyryl-ACP in the cytosol. Butyryl-[acyl-carrier protein]:malonyl-CoA C-acyltransferase(decarboxylating, oxoacyl- and enoyl-reducing) (EC 1.3.1.9), encoded by KMAKEL_01520.
- H+ + Butyryl-ACP + Malonyl-acyl-carrierprotein- -> CO2 + ACP + 3-Oxohexanoyl-[acp] in the cytosol. butyryl-[acyl-carrier protein]:malonyl-[acyl-carrier-protein] C-acyltransferase (decarboxylating) (EC 2.3.1.179, 2.3.1.41), encoded by KMAKEL_15480 or KMAKEL_19550 or KMAKEL_19555.
- H+ + NADH + (2E)-Tetradecenoyl-[acp] -> NAD + Myristoyl-ACP in the cytosol. Tetradecanoyl-[acyl-carrier protein]:malonyl-CoA C-acyltransferase(decarboxylating, oxoacyl- and enoyl-reducing) (EC 1.3.1.9), encoded by KMAKEL_01520.
- H+ + Myristoyl-ACP + Malonyl-acyl-carrierprotein- -> CO2 + ACP + 3-oxohexadecanoyl-acp in the cytosol. Tetradecanoyl-[acyl-carrier protein]:malonyl-[acyl-carrier-protein] C-acyltransferase (decarboxylating) (EC 2.3.1.179, 2.3.1.41), encoded by KMAKEL_15480 or KMAKEL_19550 or KMAKEL_19555.
- H+ + NADH + (2E)-Dodecenoyl-[acp] -> NAD + Dodecanoyl-ACP in the cytosol. Dodecanoyl-[acyl-carrier protein]:malonyl-CoA C-acyltransferase(decarboxylating, oxoacyl- and enoyl-reducing) (EC 1.3.1.9), encoded by KMAKEL_01520.
- H+ + Dodecanoyl-ACP + Malonyl-acyl-carrierprotein- -> CO2 + ACP + 3-oxotetradecanoyl-acp in the cytosol. dodecanoyl-[acyl-carrier-protein]:malonyl-[acyl-carrier-protein] C-acyltransferase (decarboxylating) (EC 2.3.1.179, 2.3.1.41), encoded by KMAKEL_15480 or KMAKEL_19550 or KMAKEL_19555.
- H+ + NADH + (2E)-Octenoyl-[acp] -> NAD + Octanoyl-ACP in the cytosol. Octanoyl-[acyl-carrier protein]:malonyl-CoA C-acyltransferase(decarboxylating, oxoacyl- and enoyl-reducing) (EC 1.3.1.9), encoded by KMAKEL_01520.
- H+ + Octanoyl-ACP + Malonyl-acyl-carrierprotein- -> CO2 + 3-oxodecanoyl-acp + ACP in the cytosol. Octanoyl-[acyl-carrier protein]:malonyl-[acyl-carrier-protein] C-acyltransferase (decarboxylating) (EC 2.3.1.179, 2.3.1.41), encoded by KMAKEL_15480 or KMAKEL_19550 or KMAKEL_19555.
- H+ + NADH + (2E)-Hexenoyl-[acp] -> NAD + Hexanoyl-ACP in the cytosol. Hexanoyl-[acyl-carrier protein]:malonyl-CoA C-acyltransferase(decarboxylating, oxoacyl- and enoyl-reducing) (EC 1.3.1.9), encoded by KMAKEL_01520.
- H+ + Hexanoyl-ACP + Malonyl-acyl-carrierprotein- -> CO2 + ACP + 3-oxooctanoyl-acp in the cytosol. hexanoyl-[acyl-carrier protein]:malonyl-[acyl-carrier-protein] C-acyltransferase (decarboxylating) (EC 2.3.1.179, 2.3.1.41), encoded by KMAKEL_15480 or KMAKEL_19550 or KMAKEL_19555.
- H+ + NADH + (2E)-Decenoyl-[acp] -> NAD + Decanoyl-ACP in the cytosol. Decanoyl-[acyl-carrier protein]:malonyl-CoA C-acyltransferase(decarboxylating, oxoacyl- and enoyl-reducing) (EC 1.3.1.9), encoded by KMAKEL_01520.
- H+ + Decanoyl-ACP + Malonyl-acyl-carrierprotein- -> CO2 + ACP + 3-oxododecanoyl-acp in the cytosol. Decanoyl-[acyl-carrier protein]:malonyl-[acyl-carrier-protein] C-acyltransferase (decarboxylating) (EC 2.3.1.179, 2.3.1.41), encoded by KMAKEL_15480 or KMAKEL_19550 or KMAKEL_19555.
- H+ + NADH + (2E)-Hexadecenoyl-[acp] -> NAD + hexadecanoyl-acp in the cytosol. Hexadecanoyl-[acyl-carrier protein]:malonyl-CoA C-acyltransferase(decarboxylating, oxoacyl- and enoyl-reducing) (EC 1.3.1.9), encoded by KMAKEL_01520.
- H+ + NADH + trans-2,3-Dehydroacyl-[acyl-carrier protein] -> NAD + Acyl-[acyl-carrier protein] in the cytosol. acyl-[acyl-carrier-protein]:NAD+ oxidoreductase (EC 1.3.1.9), encoded by KMAKEL_01520.
- H+ + NADH + (2E)-Octadecenoyl-[acp] -> NAD + Stearoyl-[acyl-carrier protein] in the cytosol. rxn07579 (EC 1.3.1.9), encoded by KMAKEL_01520.
- H+ + Malonyl-acyl-carrierprotein- + cis-dec-3-enoyl-[acyl-carrier protein] -> CO2 + ACP + 3-oxo-cis-dodec-5-enoyl-[acyl-carrier protein] in the cytosol. 3-oxoacyl-[acyl-carrier-protein] synthase (n-C12:1) (EC 2.3.1.179, 2.3.1.41), encoded by KMAKEL_15480 or KMAKEL_19550 or KMAKEL_19555.
- H+ + NADH + trans-3-cis-5-dodecenoyl-[acyl-carrier protein] <-> NAD + cis-dodec-5-enoyl-[acyl-carrier protein] in the cytosol. enoyl-[acyl-carrier-protein] reductase (NADH) (n-C12:1) (EC 1.3.1.9), encoded by KMAKEL_01520.
- H+ + Malonyl-acyl-carrierprotein- + cis-dodec-5-enoyl-[acyl-carrier protein] -> CO2 + ACP + 3-oxo-cis-myristol-7-eoyl-[acyl-carrier protein] in the cytosol. 3-oxoacyl-[acyl-carrier-protein] synthase (n-C14:1) (EC 2.3.1.179, 2.3.1.41), encoded by KMAKEL_15480 or KMAKEL_19550 or KMAKEL_19555.
- H+ + NADH + trans-3-cis-7-myristoleoyl-[acyl-carrier protein] <-> NAD + Tetradecenoyl-ACP in the cytosol. enoyl-[acyl-carrier-protein] reductase (NADH) (n-C14:1) (EC 1.3.1.9), encoded by KMAKEL_01520.
- H+ + Malonyl-acyl-carrierprotein- + Tetradecenoyl-ACP -> CO2 + ACP + 3-oxo-cis-palm-9-eoyl-[acyl-carrier protein] in the cytosol. 3-oxoacyl-[acyl-carrier-protein] synthase (n-C16:1) (EC 2.3.1.179, 2.3.1.41), encoded by KMAKEL_15480 or KMAKEL_19550 or KMAKEL_19555.
- H+ + NADH + (2E)-Hexadecenoyl-[acp] -> NAD + Palmitoyl-ACP in the cytosol. trans hexadecenoyl-[acp] reductase (EC 1.3.1.9), encoded by KMAKEL_01520.
- H+ + Malonyl-acyl-carrierprotein- + Palmitoyl-ACP -> CO2 + ACP + 3-Oxooctadecanoyl-[acyl-carrier protein] in the cytosol. 3-oxoacyl-[acyl-carrier-protein] synthase (n-C18:0) (EC 2.3.1.179, 2.3.1.41), encoded by KMAKEL_15480 or KMAKEL_19550 or KMAKEL_19555.
- H+ + NADH + trans-3-cis-9-palmitoleoyl-[acyl-carrier protein] <-> NAD + Hexadecenoyl-ACP in the cytosol. enoyl-[acyl-carrier-protein] reductase (NADH) (n-C16:1) (EC 1.3.1.9), encoded by KMAKEL_01520.
- H+ + Malonyl-acyl-carrierprotein- + Hexadecenoyl-ACP -> CO2 + ACP + 3-oxo-cis-vacc-11-enoyl-[acyl-carrier protein] in the cytosol. 3-oxoacyl-[acyl-carrier-protein] synthase (n-C18:1) (EC 2.3.1.179, 2.3.1.41), encoded by KMAKEL_15480 or KMAKEL_19550 or KMAKEL_19555.
- H+ + NADH + trans-3-cis-11-vacceoyl-[acyl-carrier protein] <-> NAD + Octadecenoyl-ACP in the cytosol. enoyl-[acyl-carrier-protein] reductase (NADH) (n-C18:1) (EC 1.3.1.9), encoded by KMAKEL_01520.
- 12 H+ + 8 NADPH + 4 Malonyl-acyl-carrierprotein- + Iso-C6:0 ACP -> 4 CO2 + 4 H2O + 8 NADP + 4 ACP + Iso-C14:0 ACP in the cytosol. b-ketoacyl synthetase (Iso-C14:0) (EC 2.3.1.179, 2.3.1.41), encoded by KMAKEL_15480 or KMAKEL_19550 or KMAKEL_19555.
- 12 H+ + 8 NADPH + 4 Malonyl-acyl-carrierprotein- + Iso-C7:0 ACP -> 4 CO2 + 4 H2O + 8 NADP + 4 ACP + iso-C15:0 ACP in the cytosol. b-ketoacyl synthetase (Iso-C15:0) (EC 2.3.1.179, 2.3.1.41), encoded by KMAKEL_15480 or KMAKEL_19550 or KMAKEL_19555.
- 15 H+ + 10 NADPH + 5 Malonyl-acyl-carrierprotein- + Fatty Acid (n-C5:0 ACP) -> 5 CO2 + 5 H2O + 10 NADP + 5 ACP + pentadecanoyl-ACP (n-C15:0ACP) in the cytosol. b-ketoacyl synthetase (C15:0) (EC 2.3.1.179, 2.3.1.41), encoded by KMAKEL_15480 or KMAKEL_19550 or KMAKEL_19555.
- 15 H+ + 10 NADPH + 5 Malonyl-acyl-carrierprotein- + Iso-C6:0 ACP -> 5 CO2 + 5 H2O + 10 NADP + 5 ACP + Iso-C16:0 ACP in the cytosol. b-ketoacyl synthetase (Iso-C16:0) (EC 2.3.1.179, 2.3.1.41), encoded by KMAKEL_15480 or KMAKEL_19550 or KMAKEL_19555.
- 18 H+ + 12 NADPH + 6 Malonyl-acyl-carrierprotein- + Fatty Acid (n-C5:0 ACP) -> 6 CO2 + 6 H2O + 12 NADP + 6 ACP + heptadecanoyl-ACP (n-C17:0ACP) in the cytosol. b-ketoacyl synthetase (C17:0) (EC 2.3.1.179, 2.3.1.41), encoded by KMAKEL_15480 or KMAKEL_19550 or KMAKEL_19555.
- H+ + Malonyl-acyl-carrierprotein- -> CO2 + Acetyl-ACP in the cytosol. MALONYL-ACPDECARBOX-RXN (EC 2.3.1.179, 2.3.1.41), encoded by KMAKEL_15480 or KMAKEL_19550 or KMAKEL_19555.
- H+ + Malonyl-acyl-carrierprotein- + Acetyl-ACP -> CO2 + ACP + Acetoacetyl-ACP in the cytosol. Acyl-[acyl-carrier-protein]:malonyl-[acyl-carrier-protein] C-acyltransferase (decarboxylating) (EC 2.3.1.179, 2.3.1.41), encoded by KMAKEL_15480 or KMAKEL_19550 or KMAKEL_19555.

Subsystem: oleate biosynthesis IV (anaerobic)